SRR9274852.asm1 (Gibbons-Lab/2021_microbiome_course_data): Cell Envelope Biosynthesis
Organism: an organism or community that the file does not name
48 reactions and 22 genes.
The model file names no subsystems; reactions are grouped by the subsystem or pathway that their identifiers have in BiGG, VMH, KEGG or MetaCyc, so a group may be only a fragment of its pathway.

reaction | equation | compartment | EC | gene rule | PMID
ALAALAr: D-alanine-D-alanine ligase (reversible) | 2 D-Alanine + ATP <-> ADP + D-Alanyl-D-alanine + H+ + Phosphate | cytosol | 6.3.2.4 | k141_14_110 | -
UGMDDS: UDP-N-acetylmuramoyl-L-alanyl-D-glutamyl-meso-2,6-diaminopimeloyl-D-alanyl-D-alanine synthetase | D-Alanyl-D-alanine + ATP + UDP-N-acetylmuramoyl-L-alanyl-D-gamma-glutamyl-meso-2,6-diaminopimelate -> ADP + H+ + Phosphate + UDP-N-acetylmuramoyl-L-alanyl-D-glutamyl-meso-2,6-diaminopimeloyl-D-alanyl-D-alanine | cytosol | 6.3.2.10 | k141_26_124 | -
PAPPT3: Phospho-N-acetylmuramoyl-pentapeptide-transferase (meso-2,6-diaminopimelate) | Undecaprenyl phosphate + UDP-N-acetylmuramoyl-L-alanyl-D-glutamyl-meso-2,6-diaminopimeloyl-D-alanyl-D-alanine -> Undecaprenyl-diphospho-N-acetylmuramoyl-L-alanyl-D-glutamyl-meso-2,6-diaminopimeloyl-D-alanyl-D-alanine + UMP | cytosol | 2.7.8.13 | k141_26_123 | -
UAGPT3: UDP-N-acetylglucosamine-N-acetylmuramyl-(pentapeptide)pyrophosphoryl-undecaprenol N-acetylglucosamine transferase | UDP-N-acetyl-D-glucosamine + Undecaprenyl-diphospho-N-acetylmuramoyl-L-alanyl-D-glutamyl-meso-2,6-diaminopimeloyl-D-alanyl-D-alanine -> H+ + Undecaprenyl-diphospho-N-acetylmuramoyl-(N-acetylglucosamine)-L-ala-D-glu-meso-2,6-diaminopimeloyl-D-ala-D-ala + UDP | cytosol | 2.4.1.227 | k141_26_120 | -
FACOAL100t2pp: Fatty-acid-CoA ligase (decanoate transport via vectoral Co-A coupling) | ATP [cytosol] + CoA [cytosol] + Decanoate (n-C10:0) [periplasm] + H+ [periplasm] -> AMP [cytosol] + Decanoyl-CoA (n-C10:0CoA) [cytosol] + H+ [cytosol] + Diphosphate [cytosol] | several | - | k141_14_18 or k141_34_77 | -
FACOAE100: Fatty-acid-CoA thioesterase (decanoate) | Decanoyl-CoA (n-C10:0CoA) + H2O -> CoA + Decanoate (n-C10:0) + H+ | cytosol | 3.1.2.2 | k141_42_12 | -
FACOAL120t2pp: Fatty-acid-CoA ligase (dodecanoate transport via vectoral Co-A coupling) | ATP [cytosol] + CoA [cytosol] + Dodecanoate (n-C12:0) [periplasm] + H+ [periplasm] -> AMP [cytosol] + Dodecanoyl-CoA (n-C12:0CoA) [cytosol] + H+ [cytosol] + Diphosphate [cytosol] | several | - | k141_14_18 or k141_34_77 | -
FACOAE120: Fatty-acid-CoA thioesterase (dodecanoate) | Dodecanoyl-CoA (n-C12:0CoA) + H2O -> CoA + Dodecanoate (n-C12:0) + H+ | cytosol | 3.1.2.2 | k141_42_12 | -
AACPS7: Acyl-[acyl-carrier-protein] synthetase  (n-C12:0) | Acyl carrier protein + ATP + Dodecanoate (n-C12:0) -> AMP + Dodecanoyl-ACP (n-C12:0ACP) + Diphosphate | cytosol | 6.2.1. | k141_14_18 | -
FA120ACPHi: Fatty-acyl-ACP hydrolase | Dodecanoyl-ACP (n-C12:0ACP) + H2O -> Acyl carrier protein + Dodecanoate (n-C12:0) + H+ | cytosol | 3.1.2.21 | k141_6_9 | -
AACPS2: Acyl-[acyl-carrier-protein] synthetase  (n-C14:1) | Acyl carrier protein + ATP + Tetradecenoate (n-C14:1) -> AMP + Diphosphate + Cis-tetradec-7-enoyl-[acyl-carrier protein] (n-C14:1) | cytosol | 6.2.1.20 | k141_14_18 | -
FA141ACPHi: Fatty-acyl-ACP hydrolase | H2O + Cis-tetradec-7-enoyl-[acyl-carrier protein] (n-C14:1) -> Acyl carrier protein + H+ + Tetradecenoate (n-C14:1) | cytosol | 3.1.2.14 | k141_6_9 | -
AACPS4: Acyl-[acyl-carrier-protein] synthetase  (n-C16:1) | Acyl carrier protein + ATP + Hexadecenoate (n-C16:1) -> AMP + Cis-hexadec-9-enoyl-[acyl-carrier protein] (n-C16:1) + Diphosphate | cytosol | - | k141_14_18 | -
FA161ACPHi: Fatty-acyl-ACP hydrolase | H2O + Cis-hexadec-9-enoyl-[acyl-carrier protein] (n-C16:1) -> Acyl carrier protein + H+ + Hexadecenoate (n-C16:1) | cytosol | 3.1.2.14 | k141_6_9 | -
AACPS9: Acyl-[acyl-carrier-protein] synthetase  (n-C8:0) | Acyl carrier protein + ATP + Octanoate (n-C8:0) -> AMP + Octanoyl-ACP (n-C8:0ACP) + Diphosphate | cytosol | 6.2.1. | k141_14_18 | -
FA80ACPHi: Fatty-acyl-ACP hydrolase | H2O + Octanoyl-ACP (n-C8:0ACP) -> Acyl carrier protein + H+ + Octanoate (n-C8:0) | cytosol | 3.1.2.21 | - | -
FACOAL140t2pp: Fatty-acid-CoA ligase (tetradecanoate transport via vectoral Co-A coupling) | ATP [cytosol] + CoA [cytosol] + H+ [periplasm] + Tetradecanoate (n-C14:0) [periplasm] -> AMP [cytosol] + H+ [cytosol] + Diphosphate [cytosol] + Tetradecanoyl-CoA (n-C14:0CoA) [cytosol] | several | - | k141_14_18 or k141_34_77 | -
FACOAE140: Fatty-acid-CoA thioesterase (tetradecanoate) | H2O + Tetradecanoyl-CoA (n-C14:0CoA) -> CoA + H+ + Tetradecanoate (n-C14:0) | cytosol | 3.1.2.2 | k141_42_12 | -
FACOAL141t2pp: Fatty-acid-CoA ligase (tetradecenoate transport via vectoral Co-A coupling) | ATP [cytosol] + CoA [cytosol] + H+ [periplasm] + Tetradecenoate (n-C14:1) [periplasm] -> AMP [cytosol] + H+ [cytosol] + Diphosphate [cytosol] + Tetradecenoyl-CoA (n-C14:1CoA) [cytosol] | several | - | k141_14_18 or k141_34_77 | -
FACOAE141: Fatty-acid-CoA thioesterase (tetradecenoate) | H2O + Tetradecenoyl-CoA (n-C14:1CoA) -> CoA + H+ + Tetradecenoate (n-C14:1) | cytosol | - | k141_42_12 | -
FACOAL160t2pp: Fatty-acid-CoA ligase (hexadecanoate transport via vectoral Co-A coupling) | ATP [cytosol] + CoA [cytosol] + H+ [periplasm] + Hexadecanoate (n-C16:0) [periplasm] -> AMP [cytosol] + H+ [cytosol] + Palmitoyl-CoA (n-C16:0CoA) [cytosol] + Diphosphate [cytosol] | several | - | k141_14_18 or k141_34_77 | -
FACOAE160: Fatty-acid-CoA thioesterase (hexadecanoate) | H2O + Palmitoyl-CoA (n-C16:0CoA) -> CoA + H+ + Hexadecanoate (n-C16:0) | cytosol | 3.1.2.2, 3.1.2.22 | k141_42_12 | -
FACOAL161t2pp: Fatty-acid-CoA ligase (hexadecenoate transport via vectoral Co-A coupling) | ATP [cytosol] + CoA [cytosol] + H+ [periplasm] + Hexadecenoate (n-C16:1) [periplasm] -> AMP [cytosol] + H+ [cytosol] + Hexadecenoyl-CoA (n-C16:1CoA) [cytosol] + Diphosphate [cytosol] | several | - | k141_14_18 or k141_34_77 | -
FACOAE161: Fatty-acid-CoA thioesterase (hexadecenoate) | H2O + Hexadecenoyl-CoA (n-C16:1CoA) -> CoA + H+ + Hexadecenoate (n-C16:1) | cytosol | - | k141_42_12 | -
FACOAL180t2pp: Fatty-acid-CoA ligase (octadecanoate transport via vectoral Co-A coupling) | ATP [cytosol] + CoA [cytosol] + H+ [periplasm] + Octadecanoate (n-C18:0) [periplasm] -> AMP [cytosol] + H+ [cytosol] + Diphosphate [cytosol] + Stearoyl-CoA (n-C18:0CoA) [cytosol] | several | - | k141_14_18 or k141_34_77 | -
FACOAE180: Fatty-acid-CoA thioesterase (octadecanoate) | H2O + Stearoyl-CoA (n-C18:0CoA) -> CoA + H+ + Octadecanoate (n-C18:0) | cytosol | 3.1.2.2 | k141_42_12 | -
FACOAL181t2pp: Fatty-acid-CoA ligase (octadecenoate transport via vectoral Co-A coupling) | ATP [cytosol] + CoA [cytosol] + H+ [periplasm] + Octadecenoate (n-C18:1) [periplasm] -> AMP [cytosol] + H+ [cytosol] + Octadecenoyl-CoA (n-C18:1CoA) [cytosol] + Diphosphate [cytosol] | several | - | k141_14_18 or k141_34_77 | -
FACOAE181: Fatty-acid-CoA thioesterase (octadecenoate) | H2O + Octadecenoyl-CoA (n-C18:1CoA) -> CoA + H+ + Octadecenoate (n-C18:1) | cytosol | - | k141_42_12 | -
FACOAL60t2pp: Fatty-acid-CoA ligase (hexanoate transport via vectoral Co-A coupling) | ATP [cytosol] + CoA [cytosol] + H+ [periplasm] + Hexanoate (n-C6:0) [periplasm] -> AMP [cytosol] + H+ [cytosol] + Hexanoyl-CoA (n-C6:0CoA) [cytosol] + Diphosphate [cytosol] | several | - | k141_14_18 or k141_34_77 | -
FACOAE60: Fatty-acid-CoA thioesterase (hexanoate) | H2O + Hexanoyl-CoA (n-C6:0CoA) -> CoA + H+ + Hexanoate (n-C6:0) | cytosol | - | k141_42_12 | -
FACOAL80t2pp: Fatty-acid-CoA ligase (octanoate transport via vectoral Co-A coupling) | ATP [cytosol] + CoA [cytosol] + H+ [periplasm] + Octanoate (n-C8:0) [periplasm] -> AMP [cytosol] + H+ [cytosol] + Octanoyl-CoA (n-C8:0CoA) [cytosol] + Diphosphate [cytosol] | several | - | k141_14_18 or k141_34_77 | -
FACOAE80: Fatty-acid-CoA thioesterase (octanoate) | H2O + Octanoyl-CoA (n-C8:0CoA) -> CoA + H+ + Octanoate (n-C8:0) | cytosol | - | k141_42_12 | -
G1PACT: Glucosamine-1-phosphate N-acetyltransferase | Acetyl-CoA + D-Glucosamine 1-phosphate -> N-Acetyl-D-glucosamine 1-phosphate + CoA + H+ | cytosol | 2.3.1.157, 2.3.1.4 | k141_24_126 | -
UAGDP: UDP-N-acetylglucosamine diphosphorylase | N-Acetyl-D-glucosamine 1-phosphate + H+ + UTP -> Diphosphate + UDP-N-acetyl-D-glucosamine | cytosol | 2.7.7.23 | k141_24_126 | -
UAGCVT: UDP-N-acetylglucosamine 1-carboxyvinyltransferase | Phosphoenolpyruvate + UDP-N-acetyl-D-glucosamine -> Phosphate + UDP-N-acetyl-3-O-(1-carboxyvinyl)-D-glucosamine | cytosol | 2.5.1.7 | k141_28_24 | -
UAPGR: UDP-N-acetylenolpyruvoylglucosamine reductase | H+ + NADPH + UDP-N-acetyl-3-O-(1-carboxyvinyl)-D-glucosamine -> NADP+ + UDP-N-acetylmuramate | cytosol | 1.3.1.98 | k141_17_9 | -
UAMAS: UDP-N-acetylmuramoyl-L-alanine synthetase | L-Alanine + ATP + UDP-N-acetylmuramate -> ADP + H+ + Phosphate + UDP-N-acetylmuramoyl-L-alanine | cytosol | 6.3.2.8 | k141_26_119 | -
UAMAGS: UDP-N-acetylmuramoyl-L-alanyl-D-glutamate synthetase | ATP + D-Glutamate + UDP-N-acetylmuramoyl-L-alanine -> ADP + H+ + Phosphate + UDP-N-acetylmuramoyl-L-alanyl-D-glutamate | cytosol | 6.3.2.9 | k141_26_122 | -
UAAGDS: UDP-N-acetylmuramoyl-L-alanyl-D-glutamyl-meso-2,6-diaminopimelate synthetase | Meso-2,6-Diaminoheptanedioate + ATP + UDP-N-acetylmuramoyl-L-alanyl-D-glutamate -> ADP + H+ + Phosphate + UDP-N-acetylmuramoyl-L-alanyl-D-gamma-glutamyl-meso-2,6-diaminopimelate | cytosol | 6.3.2.13 | k141_26_122 or k141_26_124 or k141_26_86 | -
GALUi: UTP-glucose-1-phosphate uridylyltransferase (irreversible) | D-Glucose 1-phosphate + H+ + UTP -> Diphosphate + UDPglucose | cytosol | 2.7.7.64, 2.7.7.9 | k141_2_68 or k141_31_52 | -
GF6PTA: Glutamine-fructose-6-phosphate transaminase | D-Fructose 6-phosphate + L-Glutamine -> D-Glucosamine 6-phosphate + L-Glutamate | cytosol | 2.6.1.16 | k141_29_3 | -
PGAMT: Phosphoglucosamine mutase | D-Glucosamine 1-phosphate <-> D-Glucosamine 6-phosphate | cytosol | 5.4.2.10 | k141_29_15 | -
GLUR: Glutamate racemase | D-Glutamate <-> L-Glutamate | cytosol | 5.1.1.3 | k141_46_43 | -
MI1PP: Myo-inositol 1-phosphatase | H2O + 1D-myo-Inositol 1-phosphate -> Myo-Inositol + Phosphate | cytosol | 3.1.3.25 | k141_23_65 | -
UDCPDP: Undecaprenyl-diphosphatase | H2O + Undecaprenyl diphosphate -> H+ + Phosphate + Undecaprenyl phosphate | cytosol | - | k141_31_70 | -
UDCPDPex: Undecaprenyl-diphosphatase (periplasm) | H2O + Undecaprenyl diphosphate -> H+ + Phosphate + Undecaprenyl phosphate | extracellular space | - | k141_31_70 | -
GDPMNP: GDP-mannose phyrophosphatase | GDP-D-mannose + H2O -> GMP + 2 H+ + D-Mannose 1-phosphate | cytosol | 3.6.1.-, 3.6.1.21 | - | -
MAN1PT2: Mannose-1-phosphate guanylyltransferase (GDP) | GDP + H+ + D-Mannose 1-phosphate -> GDP-D-mannose + Phosphate | cytosol | 2.7.7.22 | k141_2_68 or k141_34_69 | -